One subsystem of Coprococcus eutactus ATCC 27759 (cgj-tang/MAMBO_MCMC_run), a genome-scale metabolic model of Coprococcus eutactus ATCC 27759: 20 reactions and 22 genes.
The model file names no subsystems; reactions are grouped by the subsystem or pathway that their identifiers have in BiGG, VMH, KEGG or MetaCyc, so a group may be only a fragment of its pathway.

1. 6-phospho-beta-glucosidase, EC 3.2.1.86
   H2O + Salicin 6-phosphate → 2-(Hydroxymethyl)phenol + D-Glucose 6-phosphate  (cytosol)
   Genes: 0000000.0.peg.1309 [g16] or 0000000.0.peg.461 [g17]

2. glucose-6-phosphate isomerase, EC 5.3.1.9
   D-Glucose 6-phosphate ⇌ D-Fructose 6-phosphate  (cytosol)
   Genes: 411474.6.peg.1753 [g381]

3. beta-D-Glucose 6-phosphate ketol-isomerase, EC 5.3.1.9
   beta-D-glucose 6-phosphate ⇌ D-Fructose 6-phosphate  (cytosol)
   Genes: 0000000.0.peg.1753 [g220]

4. phosphofructokinase, EC 2.7.1.11
   ATP + D-Fructose 6-phosphate → ADP + D-Fructose 1,6-bisphosphate + H+  (cytosol)
   Genes: 411474.6.peg.1806 [g370] or 411474.6.peg.658 [g371]

5. fructose-bisphosphate aldolase, EC 4.1.2.13
   D-Fructose 1,6-bisphosphate ⇌ Dihydroxyacetone phosphate + Glyceraldehyde 3-phosphate  (cytosol)
   Genes: 411474.6.peg.1977 [g192]

6. triose-phosphate isomerase, EC 5.3.1.1
   Dihydroxyacetone phosphate ⇌ Glyceraldehyde 3-phosphate  (cytosol)
   Genes: 411474.6.peg.2023 [g493]

7. glyceraldehyde-3-phosphate dehydrogenase, EC 1.2.1.12
   Glyceraldehyde 3-phosphate + NAD+ + phosphate ⇌ 3-Phospho-D-glyceroyl phosphate + H+ + NADH  (cytosol)
   Genes: 411474.6.peg.2025 [g231]

8. acylphosphatase, EC 3.6.1.7
   3-Phospho-D-glyceroyl phosphate + H2O → 3-Phospho-D-glycerate + H+ + phosphate  (cytosol)
   Genes: 0000000.0.peg.2496 [g37]

9. phosphoglycerate kinase, EC 2.7.2.3
   3-Phospho-D-glycerate + ATP ⇌ 3-Phospho-D-glyceroyl phosphate + ADP  (cytosol)
   Genes: 411474.6.peg.2024 [g382]

10. phosphoglycerate mutase, EC 5.4.2.1
   D-Glycerate 2-phosphate ⇌ 3-Phospho-D-glycerate  (cytosol)
   Genes: 411474.6.peg.1076 [g385] or 411474.6.peg.2207 [g386]

11. Pyrophosphate--fructose 6-phosphate 1-phosphotransferase, beta subunit (EC 2.7.1.90)
   D-Fructose 6-phosphate + Diphosphate → D-Fructose 1,6-bisphosphate + H+ + phosphate  (cytosol)
   Genes: 411474.6.peg.561 [g372]

12. Arbutin 6-phosphate glucohydrolase, EC 3.2.1.86
   Arbutin 6-phosphate + H2O → beta-D-glucose 6-phosphate + Hydroquinone  (cytosol)
   Genes: 0000000.0.peg.1309 [g16] or 0000000.0.peg.461 [g17]

13. phosphoglucomutase, EC 5.4.2.2
   beta D-Glucose 1-phosphate ⇌ beta-D-glucose 6-phosphate  (cytosol)
   Genes: 0000000.0.peg.517 [g387]

14. enolase, EC 4.2.1.11
   D-Glycerate 2-phosphate ⇌ H2O + Phosphoenolpyruvate  (cytosol)
   Genes: 411474.6.peg.672 [g186]

15. pyruvate kinase, EC 3.4.2.1
   ADP + H+ + Phosphoenolpyruvate → ATP + pyruvate  (cytosol)
   Genes: 0000000.0.peg.807 [g438]

16. L-lactate dehydrogenase, EC 1.1.1.27
   (S)-lactate + NAD+ ⇌ H+ + NADH + pyruvate  (cytosol)
   Genes: 0000000.0.peg.2297 [g312]

17. glucose-1-phosphate adenylyltransferase, EC 2.7.7.27
   ATP + D-Glucose 1-phosphate + H+ → ADP alpha-D-glucoside(2-) + Diphosphate  (cytosol)
   Genes: 0000000.0.peg.2221 [g240] and 0000000.0.peg.2222 [g241]

18. hexokinase (D-glucose:ATP), EC 1.1.1.35
   ATP + D-glucose → ADP + D-Glucose 6-phosphate + H+  (cytosol)
   Genes: 411474.6.peg.476 [g271]

19. ATPD-glucose 6-phosphotransferase, EC 2.7.1.1
   ATP + beta D-glucose → ADP + beta-D-glucose 6-phosphate + H+  (cytosol)
   Genes: 0000000.0.peg.476 [g275]

20. pyruvate dehydrogenase (dihydrolipoamide dehydrogenase), EC 1.8.1.4
   dihydrolipoamide + NAD+ → H+ + lipoamide + NADH  (cytosol)

Genes: 0000000.0.peg.1309, 0000000.0.peg.461, 0000000.0.peg.2496, 411474.6.peg.672, 411474.6.peg.1977, 0000000.0.peg.1753, 411474.6.peg.2025, 0000000.0.peg.2221, 0000000.0.peg.2222, 411474.6.peg.476, 0000000.0.peg.476, 0000000.0.peg.2297, 411474.6.peg.1806, 411474.6.peg.658, 411474.6.peg.561, 411474.6.peg.1753, 411474.6.peg.2024, 411474.6.peg.1076, 411474.6.peg.2207, 0000000.0.peg.517, 0000000.0.peg.807, 411474.6.peg.2023

Subsystem: Glycolysis / Gluconeogenesis